Organism: Saccharomyces cerevisiae S288C
Source: YMDB

## Reactions of these enzymes among the pathway's metabolites
1. PA(14:1(9Z)/15:1(9Z)) + Hydrogen Ion + Cytidine triphosphate => Pyrophosphate + CDP-DG(14:1(9Z)/15:1(9Z)); enzyme: Phosphatidate cytidylyltransferase (CDS1), Phosphatidate cytidylyltransferase, mitochondrial (TAM41)
2. CDP-DG(14:1(9Z)/15:1(9Z)) + Glycerol 3-phosphate => PGP(16:0/16:0) + Hydrogen Ion + Cytidine monophosphate; enzyme: CDP-diacylglycerol--glycerol-3-phosphate 3-phosphatidyltransferase (PGS1)
3. PGP(16:0/16:0) + water => phosphate + PG(16:0/16:0); enzyme: Phosphatidylglycerophosphatase GEP4, mitochondrial (GEP4)
4. PG(16:0/16:0) + CDP-DG(15:1(11Z)/22:0) => Cytidine monophosphate + Hydrogen Ion + CL(14:1(9Z)/15:1(9Z)/15:1(11Z)/22:0); enzyme: Cardiolipin synthase (CRD1)
5. CL(14:1(9Z)/15:1(9Z)/15:1(11Z)/22:0) => 1-MLCL(0:0/16:0/16:0/16:0); enzyme: Cld1p (N1P9W4)
6. 2-MLCL(16:0/16:0/16:0/0:0) => CL(14:1(9Z)/15:1(9Z)/15:1(11Z)/22:0); enzyme: Taz1p (N1NWI7)

## Proteins
Probable 1-acyl-sn-glycerol-3-phosphate acyltransferase (SLC1, YDL052C, P33333); Glycerol-3-phosphate O-acyltransferase 1 (GPT1, YBL011W, P32784); Glycerol-3-phosphate O-acyltransferase 2 (GPT2, YKR067W, P36148); Lysophospholipid acyltransferase (ALE1, YOR175C, Q08548); CDP-diacylglycerol--glycerol-3-phosphate 3-phosphatidyltransferase (PGS1, YCL004W, P25578); Phosphatidate cytidylyltransferase (CDS1, YBR029C, P38221); Cardiolipin synthase (CRD1, YDL142C, Q07560); Lipase 5 (TGL5, YOR081C, Q12043); Lipase 4 (TGL4, YKR089C, P36165); Phosphatidylglycerophosphatase GEP4, mitochondrial (GEP4, YHR100C, P38812); Taz1p (N1NWI7); Cld1p (N1P9W4); Mitochondrial distribution and morphology protein 35 (MDM35, YKL053C-A, O60200); Mitochondrial distribution and morphology protein 10 (MDM10, YAL010C, P18409); Maintenance of mitochondrial morphology protein 1 (MMM1, YLL006W, P41800); Mitochondrial distribution and morphology protein 34 (MDM34, YGL219C, P53083); Phosphatidate cytidylyltransferase, mitochondrial (TAM41, YGR046W, P53230); Protein UPS1, mitochondrial (UPS1, YLR193C, Q05776); Lysophosphatidic acid:oleoyl-CoA acyltransferase 1 (LOA1, YPR139C, Q06508); Mitochondrial distribution and morphology protein 12 (MDM12, YOL009C, Q92328)

## Metabolites
Coenzyme A; Glycerol 3-phosphate; Pyrophosphate; LPA(16:0/0:0); Cytidine triphosphate; Palmityl-CoA; Dihydroxyacetone phosphate; Cytidine monophosphate; NADPH; NADP; hexadec-2-enoyl-CoA; palmitoyl-CoA; hydron; water; phosphate; PA(16:0/16:1(9Z)); CL(14:1(9Z)/15:1(9Z)/15:1(11Z)/22:0); 1-MLCL(0:0/16:0/16:0/16:0); 2-MLCL(16:0/16:0/16:0/0:0); CDP-DG(14:1(9Z)/15:1(9Z)); CDP-DG(15:1(11Z)/22:0); PA(14:1(9Z)/15:1(9Z)); PGP(16:0/16:0); PG(16:0/16:0); Glycerone phosphate

Pathway: Cardiolipin Biosynthesis CL(14:1(9Z)/15:1(9Z)/15:1(11Z)/22:0) (PW010909)